Gut microbiome atlas model msp_0274: Benzoate degradation
Organism: Sellimonas intestinalis == Drancourtella massiliensis (metagenomic species pangenome msp_0274)
8 reactions.
The model file names no subsystems; reactions are grouped by the subsystem or pathway that their identifiers have in BiGG, VMH, KEGG or MetaCyc, so a group may be only a fragment of its pathway.

reaction | equation | compartment | EC | gene rule | PMID
4-Hydroxy-4-carboxymethyl-2-oxoglutarate pyruvate-lyase | 4-Carboxy-4-hydroxy-2-oxoadipate -> Pyruvate + Oxaloacetate | cytosol | 4.1.3.17 | - | -
4-Hydroxy-4-methyl-2-oxoglutarate pyruvate-lyase | 2 Pyruvate -> Parapyruvate | cytosol | 4.1.3.17 | - | -
4-hydroxybenzoate,NADPH:oxygen oxidoreductase (1-hydroxylating, | NADPH + O2 + 2 H+ + 4-Hydroxybenzoate -> H2O + NADP + CO2 + Quinol | cytosol | 1.14.13.64 | - | -
(S)-3-Hydroxybutanoyl-CoA:NADP+ oxidoreductase | NADPH + H+ + Acetoacetyl-CoA -> NADP + (S)-3-Hydroxybutyryl-CoA | cytosol | 1.1.1.157 | - | -
Glutaconyl-1-CoA carboxy-lyase | H+ + Glutaconyl-1-CoA -> CO2 + Crotonyl-CoA | cytosol | 4.1.1.70 | - | -
4-Carboxymuconolactone carboxy-lyase | H+ + 4-Carboxymuconolactone <-> CO2 + 3-oxoadipate-enol-lactone | cytosol | 4.1.1.44 | - | -
4-Carboxymethylbut-3-en-4-olide enol-lactonohydrolase | H2O + 3-oxoadipate-enol-lactone -> H+ + 3-Oxoadipate | cytosol | 3.1.1.24 | - | -
2-Hydroxy-4-oxobutane-1,2,4-tricarboxylate 2,3-hydro-lyase | 4-Carboxy-4-hydroxy-2-oxoadipate <-> H2O + 4-Oxalomesaconate | cytosol | 4.2.1.83 | - | -